filtered-Reactions.tbl (DriesClose/Validation-PaRMMoSaHN): L-leucine degradation III
Organism: an organism or community that the file does not name
21 reactions and 9 genes.

1. Ethanol:NAD+ oxidoreductase, EC 1.1.1.1
   NAD + Ethanol <-> H+ + NADH + Acetaldehyde  (cytosol)
   Genes: NOEMGP_11310 or NOEMGP_12045 or NOEMGP_12995

2. Glycerol:NAD+ oxidoreductase, EC 1.1.1.1
   NAD + Glycerol <-> H+ + NADH + D-Glyceraldehyde  (cytosol)
   Genes: NOEMGP_01005 or NOEMGP_01010 or NOEMGP_06640 or NOEMGP_11310 or NOEMGP_12045 or NOEMGP_12995

3. L-Leucine:2-oxoglutarate aminotransferase, EC 2.6.1.42
   2-Oxoglutarate + L-Leucine <-> L-Glutamate + 4MOP  (cytosol)
   Genes: NOEMGP_12645

4. L-Valine:2-oxoglutarate aminotransferase, EC 2.6.1.42
   2-Oxoglutarate + L-Valine <-> L-Glutamate + 3-Methyl-2-oxobutanoate  (cytosol)
   Genes: NOEMGP_12645

5. L-Isoleucine:2-oxoglutarate aminotransferase, EC 2.6.1.42
   2-Oxoglutarate + L-Isoleucine <-> L-Glutamate + 3MOP  (cytosol)
   Genes: NOEMGP_12645

6. (3S)-3-Methyl-2-oxopentanoate carboxy-lyase, EC 4.1.1.72
   H+ + 3MOP -> CO2 + 2-Methylbutanal  (cytosol)

7. Retinol:NAD+ oxidoreductase, EC 1.1.1.1
   NAD + Retinol <-> H+ + NADH + Retinal  (cytosol)
   Genes: NOEMGP_11310 or NOEMGP_12045 or NOEMGP_12995

8. Propane-1,3-diol:NAD+ 1-oxidoreductase, EC 1.1.1.1
   H+ + NADH + Propanal <-> NAD + Optal  (cytosol)
   Genes: NOEMGP_11310 or NOEMGP_12045 or NOEMGP_12995 or NOEMGP_14250 or NOEMGP_14885

9. Phenylethylalcohol:NAD+ oxidoreductase, EC 1.1.1.1
   NAD + 2-phenylethanol <-> H+ + NADH + alpha-Tolualdehyde  (cytosol)
   Genes: NOEMGP_11310 or NOEMGP_12045 or NOEMGP_12995

10. 4-Hydroxyphenylethanol:NAD+ oxidoreductase, EC 1.1.1.1
   NAD + Tyrosol <-> H+ + NADH + 4-Hydroxyphenylacetaldehyde  (cytosol)
   Genes: NOEMGP_11310 or NOEMGP_12045 or NOEMGP_12995

11. rxn03282, EC 1.1.1.1
   NAD + 5beta-Cholestane-3alpha,7alpha,26-triol <-> H+ + NADH + 3alpha,7alpha-Dihydroxy-5beta-cholestan-26-al  (cytosol)
   Genes: NOEMGP_11310 or NOEMGP_12045 or NOEMGP_12995

12. 3,4-Dihydroxyphenylethyleneglycol:NAD+ oxidoreductase, EC 1.1.1.1
   NAD + 3,4-Dihydroxyphenylethyleneglycol <-> H+ + NADH + 3,4-Dihydroxymandelaldehyde  (cytosol)
   Genes: NOEMGP_11310 or NOEMGP_12045 or NOEMGP_12995

13. 3-Methylbutanol:NAD(P) oxidoreductase, EC 1.1.1.1
   NAD + Isoamyl alcohol <-> H+ + NADH + 3-Methylbutanal  (cytosol)
   Genes: NOEMGP_11310 or NOEMGP_12045 or NOEMGP_12995

14. 1-hydroxymethylnaphthalene:NAD+ oxidoreductase, EC 1.1.1.1
   NAD + 1-Naphthalenemethanol <-> H+ + NADH + 1-Naphthaldehyde  (cytosol)
   Genes: NOEMGP_11310 or NOEMGP_12045 or NOEMGP_12995

15. (2-naphthyl)methanol:NAD+ oxidoreductase, EC 1.1.1.1
   NAD + (2-Naphthyl)methanol <-> H+ + NADH + 2-Naphthaldehyde  (cytosol)
   Genes: NOEMGP_11310 or NOEMGP_12045 or NOEMGP_12995

16. Trichloroethanol:NAD+ oxidoreductase, EC 1.1.1.1
   H+ + NADH + Chloral hydrate -> H2O + NAD + Trichloroethanol  (cytosol)
   Genes: NOEMGP_11310 or NOEMGP_12045 or NOEMGP_12995

17. alcophosphamide:NAD+ oxidoreductase, EC 1.1.1.1
   H+ + NADH + Aldophosphamide <-> NAD + Alcophosphamide  (cytosol)
   Genes: NOEMGP_11310 or NOEMGP_12045 or NOEMGP_12995

18. 2-phenyl-1,3-propanediol monocarbamate:NAD+ oxidoreductase, EC 1.1.1.1
   NAD + 2-Phenyl-1,3-propanediol monocarbamate <-> H+ + NADH + 3-Carbamoyl-2-phenylpropionaldehyde  (cytosol)
   Genes: NOEMGP_11310 or NOEMGP_12045 or NOEMGP_12995

19. 4-hydroxy-5-phenyltetrahydro-1,3-oxazin-2-one:NAD+ oxidoreductase, EC 1.1.1.1
   NAD + 4-Hydroxy-5-phenyltetrahydro-1,3-oxazin-2-one <-> H+ + NADH + 5-Phenyl-1,3-oxazinane-2,4-dione  (cytosol)
   Genes: NOEMGP_11310 or NOEMGP_12045 or NOEMGP_12995

20. trans-3-Chloro-2-propene-1-ol:NAD+ oxidoreductase, EC 1.1.1.1
   NAD + trans-3-Chloro-2-propene-1-ol <-> H+ + NADH + 3-Chloroallyl aldehyde  (cytosol)
   Genes: NOEMGP_11310 or NOEMGP_12045 or NOEMGP_12995

21. cis-3-Chloro-2-propene-1-ol:NAD+ oxidoreductase, EC 1.1.1.1
   NAD + cis-3-Chloro-2-propene-1-ol <-> H+ + NADH + cis-3-Chloroallyl aldehyde  (cytosol)
   Genes: NOEMGP_11310 or NOEMGP_12045 or NOEMGP_12995